# Cardiolipin Biosynthesis CL(a-13:0/15:0/i-20:0/i-21:0) (SMP0679125)

Organism: Rattus norvegicus
Category: Metabolite Pathway / Metabolic
Propagated by homology from SMP0232276

## Description
Cardiolipin (CL) is an important component of the inner mitochondrial membrane where it constitutes about 20% of the total lipid composition. It is essential for the optimal function of numerous enzymes that are involved in mitochondrial energy metabolism (Wikipedia). Cardiolipin biosynthesis occurs mainly in the mitochondria, but there also exists an alternative synthesis route for CDP-diacylglycerol that takes place in the endoplasmic reticulum. This second route may supplement this pathway. All membrane-localized enzymes are coloured dark green in the image. First, dihydroxyacetone phosphate (or glycerone phosphate) from glycolysis is used by the cytosolic enzyme glycerol-3-phosphate dehydrogenase [NAD(+)] to synthesize sn-glycerol 3-phosphate. Second, the mitochondrial outer membrane enzyme glycerol-3-phosphate acyltransferase esterifies an acyl-group to the sn-1 position of sn-glycerol 3-phosphate to form 1-acyl-sn-glycerol 3-phosphate (lysophosphatidic acid or LPA). Third, the enzyme 1-acyl-sn-glycerol-3-phosphate acyltransferase converts LPA into phosphatidic acid (PA or 1,2-diacyl-sn-glycerol 3-phosphate) by esterifying an acyl-group to the sn-2 position of the glycerol backbone. PA is then transferred to the inner mitochondrial membrane to continue cardiolipin synthesis. Fourth, magnesium-dependent phosphatidate cytidylyltransferase catalyzes the conversion of PA into CDP-diacylglycerol. Fifth, CDP-diacylglycerol--glycerol-3-phosphate 3-phosphatidyltransferase synthesizes phosphatidylglycerophosphate (PGP). Sixth, phosphatidylglycerophosphatase and protein-tyrosine phosphatase dephosphorylates PGP to form phosphatidylglycerol (PG). Last, cardiolipin synthase catalyzes the synthesis of cardiolipin by transferring a phosphatidyl group from a second CDP-diacylglycerol to PG. It requires a divalent metal cation cofactor.

## References
PMID 15057822, PMID 22673903, PMID 15489334, PMID 15632090